Reactions with no subsystem in Bacteroides stercoris ATCC 43183
Subsystem of AGORA 1.03 Bacteroides stercoris ATCC 43183, a genome-scale metabolic model of Bacteroides stercoris ATCC 43183. It holds 10 reactions and 22 genes.

reaction | equation | compartment | EC | gene rule | PMID
ATPS4: ATP synthase (four protons for one ATP) | ADP [cytosol] + 4 H+ [extracellular space] + phosphate [cytosol] → ATP [cytosol] + H2O [cytosol] + 3 H+ [cytosol] | several | - | 449673.7.peg.1098 and 449673.7.peg.1099 and 449673.7.peg.1101 and 449673.7.peg.1102 and 449673.7.peg.1103 and 449673.7.peg.1104 and 449673.7.peg.1105 and 449673.7.peg.1106 | -
CYTBD: cytochrome oxidase bd (ubiquinol-8: 2 protons) | 2 H+ [cytosol] + 0.5 O2 [cytosol] + Ubiquinol-8 [cytosol] → H2O [cytosol] + 2 H+ [extracellular space] + Ubiquinone-8 [cytosol] | several | - | (449673.7.peg.100 and 449673.7.peg.99) or 449673.7.peg.1991 | -
HYD4: hydrogen:ferredoxin oxidoreductase | Reduced ferredoxin → Oxidized ferredoxin + Hydrogen | cytosol | - | - | -
HYD1: hydrogenase (ubiquinone-8: 2 protons) | Hydrogen [cytosol] + 2 H+ [cytosol] + Ubiquinone-8 [cytosol] → 2 H+ [extracellular space] + Ubiquinol-8 [cytosol] | several | - | 449673.7.peg.100 | -
NADH5: NADH dehydrogenase (ubiquinone-8 ) | H+ + NADH + Ubiquinone-8 → NAD+ + Ubiquinol-8 | cytosol | - | 449673.7.peg.833 | -
NADH6: NADH dehydrogenase (ubiquinone-8 & 3.5 protons) | 4.5 H+ [cytosol] + NADH [cytosol] + Ubiquinone-8 [cytosol] → 3.5 H+ [extracellular space] + NAD+ [cytosol] + Ubiquinol-8 [cytosol] | several | 1.6.5.3 | 449673.7.peg.2923 and 449673.7.peg.2924 and 449673.7.peg.2925 and 449673.7.peg.2927 and 449673.7.peg.2928 and 449673.7.peg.2929 and 449673.7.peg.2930 and 449673.7.peg.2931 and 449673.7.peg.2932 and 449673.7.peg.2933 | -
NADH9: NADH dehydrogenase (demethylmenaquinone-8 & 0 protons) | 2-Demethylmenaquinone 8 + H+ + NADH → 2-Demethylmenaquinol 8 + NAD+ | cytosol | - | 449673.7.peg.833 | -
biomass536 | 0.0078094 acyl carrier protein + 0.029088 Peptidoglycan polymer (n subunits) + 0.50006 L-alanine + 0.0078094 S-Adenosyl-L-methionine + 0.28827 L-argininium(1+) + 0.23468 L-asparagine + 0.23468 L-aspartate(1-) + 40.1701 ATP + 0.0078094 calcium(2+) + 0.0078094 Chloride + 0.0078094 CoA + 0.0078094 Co2+ + 0.029088 core oligosaccharide lipid A + 0.12988 CTP + 0.0078094 Cu2+ + 0.08898 L-cysteine + 0.011747 dATP + 0.011747 dCTP + 0.011747 dGTP + DNA replication + 0.011747 dTTP + 0.0078094 FAD + 0.0078094 Fe2+ + 0.0078094 Fe3+ + 0.25601 L-glutamine + 0.25601 L-glutamate(1-) + 0.5958 Glycine + 0.2091 GTP + 34.7965 H2O + 0.092623 L-histidine + 0.28255 L-isoleucine + 0.0078094 potassium + 0.43866 L-leucine + 0.33355 L-lysinium(1+) + 0.14934 L-methionine + 0.0078094 magnesium + 0.0078094 Mn2+ + 0.0078094 NAD+ + 0.0078094 NADP+ + 0.18056 L-phenylalanine + 0.21543 L-proline + Protein biosynthesis + 0.0078094 Pyridoxal 5-phosphate + 0.0078094 Riboflavin + RNA transcription + 0.2097 L-serine + 0.0078094 sulfate + 0.24665 L-threonine + 0.055157 L-tryptophan + 0.13425 L-tyrosine + 0.029088 Undecaprenyl diphosphate + 0.14027 UTP + 0.4116 L-valine + 0.0078094 Zinc → 0.029088 Peptidoglycan polymer (n-1 subunits) + 40 ADP + 0.0078094 apoprotein + Produced biomass + 40 H+ + 39.9922 phosphate + 0.6024 Diphosphate | cytosol | - | - | -
CYTBD2: cytochrome oxidase bd (menaquinol-8: 2 protons) | 2 H+ [cytosol] + Menaquinol 8 [cytosol] + 0.5 O2 [cytosol] → H2O [cytosol] + 2 H+ [extracellular space] + Menaquinone 8 [cytosol] | several | - | (449673.7.peg.100 and 449673.7.peg.99) or 449673.7.peg.1991 | -
NADH10: NADH dehydrogenase (menaquinone-8 & 0 protons) | H+ + Menaquinone 8 + NADH → Menaquinol 8 + NAD+ | cytosol | - | 449673.7.peg.833 | -

Genes: 449673.7.peg.1098, 449673.7.peg.1099, 449673.7.peg.1101, 449673.7.peg.1102, 449673.7.peg.1103, 449673.7.peg.1104, 449673.7.peg.1105, 449673.7.peg.1106, 449673.7.peg.100, 449673.7.peg.99, 449673.7.peg.1991, 449673.7.peg.833, 449673.7.peg.2923, 449673.7.peg.2924, 449673.7.peg.2925, 449673.7.peg.2927, 449673.7.peg.2928, 449673.7.peg.2929, 449673.7.peg.2930, 449673.7.peg.2931, 449673.7.peg.2932, 449673.7.peg.2933